Lysine metabolism in an organism or community that the file does not name
Subsystem of SRR9220478.asm1 (Gibbons-Lab/2021_microbiome_course_data), a genome-scale metabolic model of an organism or community that the file does not name. It holds 8 reactions and 3 genes.
The model file names no subsystems; reactions are grouped by the subsystem or pathway that their identifiers have in BiGG, VMH, KEGG or MetaCyc, so a group may be only a fragment of its pathway.

reaction | equation | compartment | EC | gene rule | PMID
L-aminoadipate-semialdehyde dehydrogenase (NADH) | L 2 Aminoadipate 6 semialdehyde + H2O + NAD+ → L 2 Aminoadipate + 2 H+ + NADH | cytosol | 1.2.1.31 | - | -
2 aminoadipate transaminase | 2 Oxoadipate + L-Glutamate ⇌ L 2 Aminoadipate + 2-Oxoglutarate | cytosol | 2.6.1.39 | k141_34_4 | -
5-aminopentanoate:2-oxoglutarate aminotransferase | 5-Aminopentanoate + 2-Oxoglutarate ⇌ L-Glutamate + 5-Oxopentanoate | cytosol | 2.6.1.48 | - | -
Glutarate-semialdehyde:NAD+ oxidoreductase | H2O + NAD+ + 5-Oxopentanoate ⇌ Glutarate + 2 H+ + NADH | cytosol | 1.2.1.20 | k141_14_20 | -
Glutaryl-CoA synthetase | ATP + CoA + Glutarate → ADP + Glutaryl-CoA mitochondria + Phosphate | cytosol | 6.2.1.6 | - | -
Glutaryl CoAdihydrolipoamide S succinyltransferase | S-Glutaryldihydrolipoamide + CoA ⇌ Dihydrolipoamide + Glutaryl-CoA mitochondria | cytosol | 2.3.1.61 | k141_34_49 | -
Glutaryl-CoA dehydrogenase (citosol) | FAD + Glutaryl-CoA mitochondria + H+ → Crotonoyl-CoA + CO2 + FADH2 | cytosol | 1.3.8.6, 1.3.99.7 | - | -
2 Oxoadipatelipoamde 2 oxidoreductase decarboxylating and acceptor succinylating | 2 Oxoadipate + H+ + Lipoamide → S-Glutaryldihydrolipoamide + CO2 | cytosol | 1.2.4.2 | k141_34_49 | -

Genes: k141_34_4, k141_34_49, k141_14_20